Nucleotide interconversion in Staphylococcus aureus subsp aureus CIGC348
Subsystem of AGORA2 Staphylococcus aureus subsp aureus CIGC348, a genome-scale metabolic model of Staphylococcus aureus subsp aureus CIGC348, version 2.01. It holds 67 reactions and 30 genes.

1. 2,3-Cyclic UMP 3-nucleotidohydrolase, EC 3.1.4.16
   2,3-cyclic UMP(1-) + Water → 3-UMP(2-) + proton  (cytosol)
   Genes: DH48_RS12425 or DH48_RS07750

2. 2,3-Cyclic CMP 3-nucleotidohydrolase, EC 3.1.4.16
   2,3-Cyclic CMP + Water → 3-cmp + proton  (cytosol)
   Genes: DH48_RS07750 or DH48_RS12425

3. 2,3-Cyclic AMP 3-nucleotidohydrolase, EC 3.1.4.16
   2,3-Cyclic AMP + Water → 3-AMP(2-) + proton  (cytosol)
   Genes: DH48_RS07750 or DH48_RS12425

4. 2,3-Cyclic GMP 3-nucleotidohydrolase, EC 3.1.4.16
   2,3-Cyclic GMP + Water → 3-GMP + proton  (cytosol)
   Genes: DH48_RS12425 or DH48_RS07750

5. Adenylate Kinase, EC 2.7.4.3
   AMP + ATP ⇌ 2 ADP  (cytosol)
   Genes: 931458.3.63_17.peg

6. adenylate kinase (Inorganic triphosphate), EC 2.7.4.3
   AMP + triphosphate(5-) ⇌ ADP + Diphosphate  (cytosol)
   Genes: DH48_RS04715

7. Adentylate Kinase (GTP), EC 2.7.4.10, 2.7.4.4
   AMP + GTP ⇌ ADP + GDP  (cytosol)
   Genes: 931458.3.63_17.peg

8. Adenylate Cyclase, EC 4.6.1.1
   ATP → 3,5-cyclic AMP(1-) + Diphosphate  (cytosol)
   Genes: DH48_RS12330 or DH48_RS12330

9. ADPribose Diphosphatase, EC 3.6.1.13
   ADPribose + Water → AMP + 2 proton + alpha-D-Ribose 5-phosphate  (cytosol)
   Genes: DH48_RS15830

10. 3, 5-Bisphosphate Nucleotidase, EC 3.1.3.7, 3.1.3.97
   Water + adenosine 3,5-bismonophosphate(4-) → AMP + hydrogenphosphate  (cytosol)

11. ATPcytidine 5-Phosphotransferase, EC 2.7.1.213, 2.7.1.48
   ATP + Cytidine → ADP + CMP + proton  (cytosol)
   Genes: DH48_RS11050

12. cytidine kinase (GTP), EC 2.7.1.213, 2.7.1.48
   Cytidine + GTP → CMP + GDP + proton  (cytosol)
   Genes: DH48_RS11050

13. Cytidylate Kinase (CMP), EC 2.7.4.14, 2.7.4.25
   ATP + CMP ⇌ ADP + CDP  (cytosol)
   Genes: DH48_RS15720

14. adenylate kinase (CTP)
   AMP + CTP ⇌ ADP + CDP  (cytosol)
   Genes: 931458.3.63_17.peg

15. Nucleoside-Diphosphate Kinase (ATP:CDP), EC 2.7.4.6
   ATP + CDP ⇌ ADP + CTP  (cytosol)
   Genes: DH48_RS15680

16. ribonucleoside-triphosphate reductase (CTP), EC 1.17.4.2
   CTP + Reduced thioredoxin → dCTP + Water + Oxidized thioredoxin  (cytosol)
   Genes: DH48_RS06595

17. adenylate kinase (dCTP)
   AMP + dCTP ⇌ ADP + dCDP  (cytosol)
   Genes: 931458.3.63_17.peg

18. Cytidylate Kinase (dCMP), EC 2.7.4.13, 2.7.4.14, 2.7.4.25
   ATP + dCMP ⇌ ADP + dCDP  (cytosol)
   Genes: DH48_RS15720

19. Nucleoside-Diphosphate Kinase (ATP:dCDP), EC 2.7.4.6
   ATP + dCDP ⇌ ADP + dCTP  (cytosol)
   Genes: DH48_RS15680

20. Ribonucleoside-Diphosphate Reductase (CDP), EC 1.17.4.1
   CDP + Reduced thioredoxin → dCDP + Water + Oxidized thioredoxin  (cytosol)
   Genes: DH48_RS11125 and DH48_RS11130 and DH48_RS11135

21. Deoxyuridine Kinase (ATP:Deoxyuridine), EC 2.7.1.145, 2.7.1.21
   ATP + Deoxyuridine → ADP + dUMP + proton  (cytosol)
   Genes: DH48_RS17755

22. Thymidylate Synthase, EC 2.1.1.45
   dUMP + 5,10-Methylenetetrahydrofolate → 7,8-Dihydrofolate + dTMP  (cytosol)
   Genes: 931458.3.2244_20.peg

23. DTMP Kinase, EC 2.7.4.12, 2.7.4.13, 2.7.4.9
   ATP + dTMP → ADP + dTDP  (cytosol)
   Genes: DH48_RS09590

24. adenylate kinase (dTTP)
   AMP + dTTP ⇌ ADP + dTDP  (cytosol)
   Genes: 931458.3.63_17.peg

25. Nucleoside-Diphosphate Kinase (ATP:dTDP), EC 2.7.4.6
   ATP + dTDP ⇌ ADP + dTTP  (cytosol)
   Genes: DH48_RS15680

26. Deoxyuridine Phosphorylase, EC 2.4.2.1, 2.4.2.2, 2.4.2.3, 2.4.2.4
   Deoxyuridine + hydrogenphosphate ⇌ 2-Deoxy-D-ribose 1-phosphate + uracil  (cytosol)
   Genes: (DH48_RS17845 or DH48_RS07705) or DH48_RS17840

27. Inosine hydrolase, EC 3.2.2.8
   Water + Inosine → Hypoxanthine + D-ribose  (cytosol)
   Genes: DH48_RS08210

28. Nucleoside-Diphosphate Kinase (ATP:GDP), EC 2.7.4.6
   ATP + GDP ⇌ ADP + GTP  (cytosol)
   Genes: DH48_RS15680

29. Nucleoside-Diphosphate Kinase (ATP:UDP), EC 2.7.4.6
   ATP + UDP ⇌ ADP + UTP  (cytosol)
   Genes: 931458.3.2286_16.peg

30. CTP Synthase (NH3), EC 6.3.4.2
   ATP + Ammonium + UTP → ADP + CTP + 2 proton + hydrogenphosphate  (cytosol)
   Genes: DH48_RS17795

31. UTPcytidine 5-phosphotransferase, EC 2.7.1.48
   Cytidine + UTP → CMP + proton + UDP  (cytosol)
   Genes: DH48_RS11050

32. ribonucleoside-triphosphate reductase (UTP), EC 1.17.4.2
   Reduced thioredoxin + UTP → dUTP + Water + Oxidized thioredoxin  (cytosol)
   Genes: DH48_RS06595

33. adenylate kinase (dUTP)
   AMP + dUTP ⇌ ADP + dUDP  (cytosol)
   Genes: 931458.3.63_17.peg

34. Nucleoside-Diphosphate Kinase (ATP:dUDP), EC 2.7.4.6
   ATP + dUDP ⇌ ADP + dUTP  (cytosol)
   Genes: DH48_RS15680

35. Uridine triphosphate:AMP phosphotransferase, EC 2.7.4.10
   AMP + UTP ⇌ ADP + UDP  (cytosol)
   Genes: 931458.3.63_17.peg

36. 5-Nucleotidase (AMP), EC 3.1.3.5
   AMP + Water → Adenosine + hydrogenphosphate  (cytosol)
   Genes: DH48_RS07190

37. Purine-Nucleoside Phosphorylase (Adenosine), EC 2.4.2.1
   Adenosine + hydrogenphosphate ⇌ Adenine + alpha-D-Ribose 1-phosphate  (cytosol)
   Genes: DH48_RS07705 or DH48_RS17845

38. Purine-Nucleoside Phosphorylase (Xanthosine), EC 2.4.2.-, 2.4.2.1
   hydrogenphosphate + xanthosine ⇌ alpha-D-Ribose 1-phosphate + Xanthine  (cytosol)
   Genes: DH48_RS17845 or DH48_RS07705

39. Ribonucleoside-Diphosphate Reductase (ADP), EC 1.17.4.1
   ADP + Reduced thioredoxin → dADP + Water + Oxidized thioredoxin  (cytosol)
   Genes: DH48_RS11130 and DH48_RS11135 and DH48_RS11125

40. adenylate kinase (dATP)
   AMP + dATP ⇌ ADP + dADP  (cytosol)
   Genes: 931458.3.63_17.peg

41. guanylate kinase (GMPdATP), EC 2.7.4.8
   dATP + GMP ⇌ dADP + GDP  (cytosol)
   Genes: DH48_RS14415

42. Nucleoside-Diphosphate Kinase (ATP:dADP), EC 2.7.4.6
   ATP + dADP ⇌ ADP + dATP  (cytosol)
   Genes: DH48_RS15680

43. ATP:AMP Phosphotransferase Ec:2.7.4.11
   ATP + dAMP(2-) ⇌ ADP + dADP  (cytosol)
   Genes: DH48_RS04715

44. Ribonucleoside-Diphosphate Reductase (GDP), EC 1.17.4.1
   GDP + Reduced thioredoxin → dGDP + Water + Oxidized thioredoxin  (cytosol)
   Genes: DH48_RS11135 and DH48_RS11130 and DH48_RS11125

45. adenylate kinase (dGTP)
   AMP + dGTP ⇌ ADP + dGDP  (cytosol)
   Genes: 931458.3.63_17.peg

46. Deoxyguanylate Kinase (dGMP:ATP), EC 2.7.4.12, 2.7.4.13, 2.7.4.8
   ATP + dGMP ⇌ ADP + dGDP  (cytosol)
   Genes: DH48_RS14415

47. Nucleoside-Diphosphate Kinase (ATP:dGDP), EC 2.7.4.6
   ATP + dGDP ⇌ ADP + dGTP  (cytosol)
   Genes: DH48_RS15680

48. Ribonucleoside-Diphosphate Reductase (UDP), EC 1.17.4.1
   Reduced thioredoxin + UDP → dUDP + Water + Oxidized thioredoxin  (cytosol)
   Genes: DH48_RS11135 and DH48_RS11130 and DH48_RS11125

49. ribonucleoside-triphosphate reductase (ATP), EC 1.17.4.2
   ATP + Reduced thioredoxin → dATP + Water + Oxidized thioredoxin  (cytosol)
   Genes: DH48_RS06595

50. ribonucleoside-triphosphate reductase (GTP), EC 1.17.4.2
   GTP + Reduced thioredoxin → dGTP + Water + Oxidized thioredoxin  (cytosol)
   Genes: DH48_RS06595

51. Thymidine Kinase (ATP:Thymidine), EC 2.7.1.145, 2.7.1.21
   ATP + Thymidine → ADP + dTMP + proton  (cytosol)
   Genes: DH48_RS17755

52. uridylate kinase (UMP), EC 2.7.4.22
   ATP + UMP → ADP + UDP  (cytosol)

53. Adenylosuccinate Synthase, EC 6.3.4.4
   L-aspartate + GTP + IMP → N6-(1,2-Dicarboxyethyl)-AMP + GDP + 2 proton + hydrogenphosphate  (cytosol)
   Genes: 931458.3.555.peg

54. ITPcytidine 5-phosphotransferase, EC 2.7.4.14
   Cytidine + ITP(3-) → CMP + proton + IDP(3-)  (cytosol)
   Genes: DH48_RS15720

55. Nucleoside-Diphosphate Kinase (ATP:IDP), EC 2.7.4.6
   ATP + IDP(3-) ⇌ ADP + ITP(3-)  (cytosol)
   Genes: DH48_RS15680

56. Deoxyadenosine Kinase, EC 2.7.1.145, 2.7.1.74, 2.7.1.76
   ATP + 2-deoxyadenosine → ADP + dAMP(2-) + proton  (cytosol)
   Genes: (DH48_RS10005 or DH48_RS10000) and (DH48_RS10000 or DH48_RS10005)

57. 5-Nucleotidase (dAMP), EC 3.1.3.5, 3.1.3.89
   dAMP(2-) + Water → 2-deoxyadenosine + hydrogenphosphate  (cytosol)
   Genes: DH48_RS07190

58. Guanylate Kinase (GMP:ATP), EC 2.7.4.8
   ATP + GMP ⇌ ADP + GDP  (cytosol)
   Genes: DH48_RS14415

59. GMP Reductase, EC 1.7.1.7
   GMP + 2 proton + Nicotinamide adenine dinucleotide phosphate - reduced → IMP + Nicotinamide adenine dinucleotide phosphate + Ammonium  (cytosol)
   Genes: 931458.3.2156.peg

60. IMP Dehydrogenase, EC 1.1.1.205
   Water + IMP + Nicotinamide adenine dinucleotide → proton + Nicotinamide adenine dinucleotide - reduced + Xanthosine 5-phosphate  (cytosol)
   Genes: 931458.3.989_21.peg

61. GMP Synthase, EC 6.3.5.2
   ATP + L-glutamine + Water + Xanthosine 5-phosphate → AMP + L-glutamate + GMP + 2 proton + Diphosphate  (cytosol)
   Genes: 931458.3.988_17.peg

62. 5-Nucleotidase (GMP), EC 3.1.3.5
   GMP + Water → Guanosine + hydrogenphosphate  (cytosol)
   Genes: DH48_RS07190

63. Guanosine ribohydrolase, EC 3.2.2.1
   Guanosine + Water → Guanine + D-ribose  (cytosol)
   Genes: DH48_RS08210

64. 5-Nucleotidase (XMP), EC 3.1.3.5
   Water + Xanthosine 5-phosphate → hydrogenphosphate + xanthosine  (cytosol)
   Genes: DH48_RS07190

65. Xanthosine hydrolase, EC 3.2.2.8
   Water + xanthosine → D-ribose + Xanthine  (cytosol)
   Genes: DH48_RS08210

66. 5-Nucleotidase (dGMP), EC 3.1.3.5, 3.1.3.89
   dGMP + Water → Deoxyguanosine + hydrogenphosphate  (cytosol)
   Genes: DH48_RS07190

67. ATP:Deoxyguanosine 5-Phosphotransferase, EC 2.7.1.113
   ATP + Deoxyguanosine → ADP + dGMP + proton  (cytosol)
   Genes: (DH48_RS10005 or DH48_RS10000) and (DH48_RS10000 or DH48_RS10005)